Cell Envelope Biosynthesis in Lactiplantibacillus plantarum WCFS1
Subsystem of LPL_MD1 (Devlin-Moyer/macaw), a genome-scale metabolic model of Lactiplantibacillus plantarum WCFS1. It holds 3 reactions and 3 genes.

1. DTDP-4-dehydrorhamnose 3,5-epimerase (TDPDRE), EC 5.1.3.13
   DTDP-4-dehydro-6-deoxy-D-glucose <=> DTDP-4-dehydro-6-deoxy-L-mannose  (cytosol)
   Genes: lp_1188

2. UDPgalactopyranose mutase (UDPGALM), EC 5.4.99.9
   UDPgalactose => UDP-D-galacto-1,4-furanose  (cytosol)
   Genes: lp_1176

3. Glucose 1 phosphate thymidylyltransferase (G1PTT), EC 2.7.7.24
   DTTP + D-Glucose 1-phosphate + H+ => Diphosphate + DTDPglucose  (cytosol)
   Genes: lp_1186

Genes: lp_1188, lp_1176, lp_1186